Fatty acid elongation in Bifidobacterium longum subsp. longum (strain ATCC 15707 / DSM 20219 / JCM 1217 / NCTC 11818 / E194b)
Subsystem of Path2Models BMID000000140816, a genome-scale metabolic model of Bifidobacterium longum subsp. longum (strain ATCC 15707 / DSM 20219 / JCM 1217 / NCTC 11818 / E194b). It holds 1 reaction and 5 genes.
The model assigns no subsystems; reactions are grouped by the KEGG pathway of their KEGG reaction, so a group may be only a fragment of its pathway. Arrows are two-way because the pipeline did not curate directions.

reaction | equation | compartment | EC | gene rule | PMID
Palmitoyl-CoA hydrolase | H2O + palmitoyl-CoA <=> H(+) + palmitate + CoA | intracellular | 3.1.2.2, 3.1.2.22 | BLLJ_RS08115 [BLLJ_1574] or BLLJ_RS01805 [BLLJ_0348] or BLLJ_RS03930 [BLLJ_0763] or BLLJ_RS05855 [BLLJ_1134] or BLLJ_RS07800 [BLLJ_1513] | -

Genes: BLLJ_RS08115, BLLJ_RS01805, BLLJ_RS03930, BLLJ_RS05855, BLLJ_RS07800